KBase model GCF_000723165.1: Exchange and demand reactions
Organism: Janthinobacterium agaricidamnosum NBRC 102515 = DSM 9628
115 reactions.

Boundary reactions, extracellular space, leaves the system: Gly-Gln; Amylotriose; BET; Gly-Cys; L-Aspartate; Cytosine; D-Mannitol; L-methionine R-oxide; Sulfoacetate; hexanesulfonate; Gly-Met; Taurine; Cyanate; Spermidine; Maltohexaose; L-Cysteate; gly-asp-L; Vitamin B12; N-Acetyl-D-glucosamine; Fumarate; Gly-Phe; Ornithine; Thyminose; Glycerol-3-phosphate; Isethionate; Thiamin; D-Methionine; Sorbitol; Hg2+; Sucrose; Maltose; Nitrite; MOPS; Ala-His; Uracil; Ursin; Cys-Gly; H2S2O3; L-Malate; Ala-Gln; L-Valine; Cd2+; Cbl; L-alanylglycine; Ala-Leu; L-Methionine S-oxide; L-Glutamate; GLUM; Pb; L-Methionine; Allantoin; Arsenate; CO2; Succinate; Vitamin B12r; L-Arginine; Gly-Tyr; (R)-3-Hydroxybutanoate; ala-L-asp-L; Gly-Leu; methanesulfonate; ala-L-glu-L; L-Lysine; Nitrate; gly-glu-L; met-L-ala-L; Malonate; ocdca; L-Tyrosine; Palmitate; L-Tryptophan; L-Leucine; 4-Hydroxy-benzylalcohol; D-Ribose; Arsenite; gly-pro-L; Myristic acid; PPi; Putrescine; TRHL; L-Proline; ethanesulfonate; Salicin; L-Isoleucine; Dulcose; D-Mannose; L-Phenylalanine; XAN; 2-Oxoglutarate; Nicotinamide ribonucleotide; HYXN; butanesulfonate; ala-L-Thr-L; gly-asn-L; D-Fructose.

Boundary reactions, extracellular space, both ways: Fe2+; Ca2+; O2; H+; Sulfate; Mn2+; Cl-; fe3; K+; Co2+; Phosphate; Cu2+; Mg; Zn2+; D-Glucose; NH3; Na+; H2O.

Boundary reactions, cytosol, leaves the system: Biomass; S-Adenosyl-4-methylthio-2-oxobutanoate.